AGORA2 Parabacteroides distasonis CL09T03C24: genome-scale metabolic model of Parabacteroides distasonis CL09T03C24 (version 2.01)
AGORA2 reconstructs the metabolism of human-associated microbes: drafts from KBase/ModelSEED refined with the DEMETER pipeline (Heinken et al. 2023, PMID 36658342).

The model has 2646 reactions, 2467 metabolites and 1276 genes. Metabolites by compartment: cytoplasm 1551, extracellular 458, periplasm 458.
Reactions are grouped by the subsystem they have in other AGORA2 strains.

Subsystems (reactions, genes):
- Transport, periplasmatic: 576, 0
- Exchange/demand reaction: 472, 122
- Drug metabolism: 181, 5
- Glycerophospholipid metabolism: 165, 53
- Fatty acid synthesis: 110, 20
- Nucleotide interconversion: 75, 57
- Cell wall biosynthesis: 46, 47
- Xenobiotics metabolism: 43, 34
- Starch and sucrose metabolism: 32, 42
- Glycolysis/gluconeogenesis: 32, 68
- Arginine and proline metabolism: 30, 36
- Folate metabolism: 30, 42
- Vitamin B12 metabolism: 30, 22
- Lipopolysaccharide biosynthesis: 30, 19
- Valine, leucine, and isoleucine metabolism: 27, 19
- Glycine, serine, alanine, and threonine metabolism: 24, 36
- Pentose phosphate pathway: 24, 44
- Ubiquinone and other terpenoid-quinone biosynthesis: 22, 12
- Aminosugar metabolism: 21, 60
- Fructose and mannose metabolism: 21, 55
- Methionine and cysteine metabolism: 21, 30
- Pyruvate metabolism: 20, 37
- Miscellaneous: 20, 40
- Phenylalanine metabolism: 20, 24
- Pentose and glucuronate interconversions: 19, 54
- Peptide metabolism: 19, 6
- NAD metabolism: 19, 23
- Purine catabolism: 18, 23
- Pyrimidine catabolism: 17, 21
- Biotin metabolism: 17, 11
- Histidine metabolism: 17, 24
- Citric acid cycle: 17, 21
- Lysine metabolism: 16, 19
- Tryptophan metabolism: 16, 19
- Respiration: 16, 13
- Vitamin B6 metabolism: 15, 16
- Fatty acid oxidation: 15, 12
- Terpenoid backbone biosynthesis: 15, 14
- Flavonoid, isoflavonoid, and polyphenol metabolism: 14, 14
- Vitamin B2 metabolism: 14, 15
- Tyrosine metabolism: 13, 52
- CoA synthesis: 12, 14
- Propanoate metabolism: 12, 36
- Purine synthesis: 12, 14
- Glutamate metabolism: 12, 23
- Glyoxylate and dicarboxylate metabolism: 11, 22
- Inositol phosphate metabolism: 11, 16
- Alanine and aspartate metabolism: 11, 19
- Urea cycle: 11, 18
- Thiamine metabolism: 11, 17
- Pyrimidine synthesis: 10, 20
- Beta-alanine metabolism: 9, 19
- Plant polysaccharide degradation: 9, 14
- Nucleotide sugar metabolism: 9, 29
- Galactose metabolism: 8, 28
- Sulfur metabolism: 7, 17
- N-glycan degradation: 7, 31
- Sphingolipid metabolism: 6, 28
- Bile acid metabolism: 6, 2
- Transport: 6, 0
- Caffeine metabolism: 5, 2
- Cholesterol metabolism: 5, 5
- Aminobenzoate degradation: 4, 11
- Methane metabolism: 4, 8
- Atrazine degradation: 4, 3
- Benzoate degradation: 4, 8
- Heme synthesis: 4, 0
- Vitamin A metabolism: 4, 8
- Unassigned: 4, 9
- Others: 4, 6
- Reactions with no subsystem: 4, 0
- Ascorbate and aldarate metabolism: 3, 12
- Cyanoamino acid metabolism: 3, 4
- Glutathione metabolism: 3, 8
- Nicotine degradation: 3, 3
- Squalene and cholesterol synthesis: 3, 7
- Geraniol degradation: 3, 8
- Nucleotide salvage pathway: 3, 3
- Xylene degradation: 3, 2
- ROS detoxification: 3, 10
- Zeatin biosynthesis: 2, 2
- Tetrahydrobiopterin metabolism: 2, 2
- Steroid metabolism: 2, 5
- Vitamin C metabolism: 2, 1
- tRNA Charging: 2, 1
- Bile acid synthesis: 2, 9
- Taurine and hypotaurine metabolism: 2, 2
- Histone phosphorylation: 2, 4
- Limonene and pinene degradation: 2, 2
- Oxidative phosphorylation: 2, 0
- Isoquinoline alkaloid biosynthesis: 2, 3
- D-Arginine and D-ornithine metabolism: 2, 1
- Glycine, serine and threonine metabolism: 1, 1
- Butanoate metabolism: 1, 3
- Phosphonate and phosphinate metabolism: 1, 1
- Ether lipid metabolism: 1, 1
- Stilbene, coumarine and lignin synthesis: 1, 2
- C5-branched dibasic acid metabolism: 1, 2
- Toluene degradation: 1, 1
- Heparan sulfate degradation: 1, 1
- Nitrogen metabolism: 1, 2
- Glycosphingolipid metabolism: 1, 17
- Naphthalene degradation: 1, 1
- Primary amine metabolism: 1, 1
- Chloroalkane and chloroalkene degradation: 1, 1
- O-glycan degradation: 1, 7
- Oxalate metabolism: 1, 1
- Aminophosphonate metabolism: 1, 2
- Lipoate metabolism: 1, 1
- Carbon fixation in photosynthetic organisms: 1, 2
- Selenoamino acid metabolism: 1, 1
- CoA catabolism: 1, 1